Glycolysis / Gluconeogenesis in an organism or community that the file does not name
Subsystem of SRR9206475.asm1 (Gibbons-Lab/2021_microbiome_course_data), a genome-scale metabolic model of an organism or community that the file does not name. It holds 28 reactions and 42 genes.
The model file names no subsystems; reactions are grouped by the subsystem or pathway that their identifiers have in BiGG, VMH, KEGG or MetaCyc, so a group may be only a fragment of its pathway.

1. Alcohol dehydrogenase (ethanol, NADP), EC 1.1.1.1, 1.1.1.184, 1.1.1.2, 1.1.1.21, 1.1.1.71
   Ethanol + NADP+ ⇌ Acetaldehyde + H+ + NADPH  (cytosol)
   Genes: k141_141_18

2. Enolase, EC 4.2.1.11
   D-Glycerate 2-phosphate ⇌ H2O + Phosphoenolpyruvate  (cytosol)
   Genes: k141_857_21

3. Pyruvate kinase, EC 2.7.1.40
   ADP + H+ + Phosphoenolpyruvate → ATP + Pyruvate  (cytosol)
   Genes: k141_266_87 or k141_549_93

4. L-lactate dehydrogenase, EC 1.1.1.27
   L-Lactate + NAD+ ⇌ H+ + NADH + Pyruvate  (cytosol)
   Genes: k141_108_10

5. Pyruvate dehydrogenase, EC 1.2.1.51, 1.2.4.1, 1.8.1.4, 2.3.1.12
   CoA + NAD+ + Pyruvate → Acetyl-CoA + CO2 + NADH  (cytosol)
   Genes: k141_471_25 or k141_798_40 or (k141_471_25 and k141_825_16) or (k141_687_19 and k141_825_16)

6. Pyruvate-ferredoxin oxidoreductase, EC 1.2.7.1, 1.2.7.11
   CoA + 2 Oxidized ferredoxin + Pyruvate → Acetyl-CoA + CO2 + 2 Reduced ferredoxin + H+  (cytosol)
   Genes: k141_543_5 or (k141_543_5 and k141_825_3 and k141_825_5 and k141_825_6)

7. Glucose-1-phosphatase, EC 3.1.3.10
   D-Glucose 1-phosphate + H2O → D-Glucose + Phosphate  (cytosol)
   Genes: k141_266_81 or k141_547_167

8. Aldose 1-epimerase (glucose)
   D-Glucose (glc__bD_c) ⇌ D-Glucose (glc__D_c)  (cytosol)
   Genes: k141_481_32

9. Hexokinase (D-glucose:ATP), EC 2.7.1.1, 2.7.1.2
   ATP + D-Glucose → ADP + D-Glucose 6-phosphate + H+  (cytosol)
   Genes: k141_812_67 or k141_825_245

10. Glucose-6-phosphate phosphatase, EC 3.1.3.58, 3.1.3.9
   D-Glucose 6-phosphate + H2O → D-Glucose + Phosphate  (cytosol)
   Genes: k141_825_29

11. Glucose-6-phosphate isomerase, EC 5.3.1.9
   D-Glucose 6-phosphate ⇌ D-Fructose 6-phosphate  (cytosol)
   Genes: k141_294_181

12. Glucose 6 phosphate isomerase, EC 5.3.1.9
   Beta D glucose 6 phosphate ⇌ D-Fructose 6-phosphate  (cytosol)
   Genes: k141_294_181

13. Phosphofructokinase, EC 2.7.1.11
   ATP + D-Fructose 6-phosphate → ADP + D-Fructose 1,6-bisphosphate + H+  (cytosol)
   Genes: k141_266_85 or k141_294_118 or k141_825_19

14. Fructose-bisphosphate aldolase, EC 4.1.2.13
   D-Fructose 1,6-bisphosphate ⇌ Dihydroxyacetone phosphate + Glyceraldehyde 3-phosphate  (cytosol)
   Genes: k141_65_37 or k141_857_47

15. Triose-phosphate isomerase, EC 5.3.1.1
   Dihydroxyacetone phosphate ⇌ Glyceraldehyde 3-phosphate  (cytosol)
   Genes: k141_65_23 or k141_849_4

16. Glyceraldehyde-3-phosphate dehydrogenase, EC 1.2.1.12, 1.2.1.59
   Glyceraldehyde 3-phosphate + NAD+ + Phosphate ⇌ 3-Phospho-D-glyceroyl phosphate + H+ + NADH  (cytosol)
   Genes: k141_548_10

17. Phosphoglycerate kinase, EC 2.7.2.3
   3-Phospho-D-glycerate + ATP ⇌ 3-Phospho-D-glyceroyl phosphate + ADP  (cytosol)
   Genes: k141_65_23

18. Fructose-bisphosphatase, EC 3.1.3.11
   D-Fructose 1,6-bisphosphate + H2O → D-Fructose 6-phosphate + Phosphate  (cytosol)
   Genes: k141_266_81 or k141_481_41 or k141_549_140 or k141_873_17

19. Glucose-6-phosphateisomerase,glycosome
   Alpha-D-glucose 6 phosphate ⇌ D-Fructose 6-phosphate  (cytosol)
   Genes: k141_294_181

20. Phosphofructokinase (ppi-dependent, EC 2.7.1.90
   D-Fructose 1,6-bisphosphate + H+ + Phosphate → D-Fructose 6-phosphate + Diphosphate  (cytosol)
   Genes: k141_825_19

21. Glycine-cleavage complex, EC 1.8.1.4
   Dihydrolipolprotein H2S2X + NAD+ → H+ + Lipoylprotein S2X + NADH  (cytosol)
   Genes: k141_471_25 or k141_687_19 or (k141_471_25 and k141_547_55 and k141_812_50)

22. Glucose-1-phosphate adenylyltransferase, EC 2.7.7.27
   ATP + D-Glucose 1-phosphate + H+ → ADPglucose + Diphosphate  (cytosol)
   Genes: k141_294_77 or k141_857_44

23. Glucokinase/hexokinase (glc-A)
   ATP + Alpha D-glucose → ADP + Alpha-D-glucose 6 phosphate + H+  (cytosol)
   Genes: k141_825_245

24. Phosphoglucomutase, EC 5.4.2.2, 5.4.2.5
   D-Glucose 1-phosphate ⇌ Alpha-D-glucose 6 phosphate  (cytosol)
   Genes: k141_798_35

25. Phosphoenolpyruvate carboxykinase (GTP), EC 4.1.1.32
   GTP + Oxaloacetate → CO2 + GDP + Phosphoenolpyruvate  (cytosol)
   Genes: k141_199_49

26. Phosphoglycerate mutase, EC 5.4.2.1, 5.4.2.11, 5.4.2.12
   D-Glycerate 2-phosphate ⇌ 3-Phospho-D-glycerate  (cytosol)
   Genes: k141_133_11 or k141_266_147 or k141_857_48

27. 1,4-alpha-glucan branching enzyme (glycogen -> bglycogen), EC 2.4.1.18
   Glycogen C6H10O5 → Branching glycogen  (cytosol)
   Genes: k141_413_6

28. Glycogen debranching enzyme (bglycogen -> glycogen), EC 2.4.1.18
   Branching glycogen → Glycogen C6H10O5  (cytosol)
   Genes: k141_582_12